Inositol phosphate metabolism in Roseburia intestinalis XB6B4
Subsystem of Path2Models BMID000000142310, a genome-scale metabolic model of Roseburia intestinalis XB6B4. It holds 4 reactions and 2 genes.
The model assigns no subsystems; reactions are grouped by the KEGG pathway of their KEGG reaction, so a group may be only a fragment of its pathway. Arrows are two-way because the pipeline did not curate directions.

- glycerone phosphate ⇌ D-glyceraldehyde 3-phosphate in the intracellular. D-glyceraldehyde-3-phosphate aldose-ketose-isomerase (EC 5.3.1.1), encoded by RO1_27450.
- H2O + 1D-myo-inositol 3-phosphate(2-) ⇌ myo-inositol + phosphate in the intracellular. 1D-myo-Inositol 3-phosphate phosphohydrolase (EC 3.1.3.25), encoded by RO1_26250.
- H2O + 1D-myo-inositol 4-phosphate(2-) ⇌ myo-inositol + phosphate in the intracellular. 1D-myo-Inositol 4-phosphate phosphohydrolase (EC 3.1.3.25), encoded by RO1_26250.
- H2O + 1D-myo-inositol 1-phosphate(2-) ⇌ myo-inositol + phosphate in the intracellular. 1D-myo-Inositol 1-phosphate phosphohydrolase (EC 3.1.3.25), encoded by RO1_26250.

Genes: RO1_27450, RO1_26250